One subsystem of AGORA2 Acinetobacter baumannii NIPH 190, a genome-scale metabolic model of Acinetobacter baumannii NIPH 190, version 2.01: 182 reactions and 25 genes (part 1 of 2).

1. 14-methyl-hexa-decanoyl-ACP[acyl-carrier-protein] transferase, EC 2.3.1.180
   14-methyl-hexa-decanoyl-ACP + CoA <=> acyl carrier protein + fa12coa,Anteiso-C17:0 CoA Anteisoheptadecanoyl-CoA  (cytosol)
   Genes: F962_RS19390 or F962_RS16160
   MetaNetX MNXR53361

2. 2-methylbutanoyl-CoA[acyl-carrier-protein] transferase, EC 2.3.1.180
   2-methylbutanoyl-CoA(4-) + acyl carrier protein <=> 2-methylbutanoyl-ACP,2-methylbutyryl-ACP + CoA  (cytosol)
   Genes: F962_RS19390 or F962_RS16160
   MetaNetX MNXR53357

3. 12-methyl-tetra-decanoyl-ACP[acyl-carrier-protein] transferase, EC 2.3.1.180
   12-methyl-tetra-decanoyl-ACP + CoA <=> acyl carrier protein + fa4coa,Anteiso-C15:0 CoA Anteisopentadecanoyl-CoA  (cytosol)
   Genes: F962_RS16160 or F962_RS19390
   MetaNetX MNXR53360

4. 2-methylpropionyl-CoA[acyl-carrier-protein] transferase, EC 2.3.1.180
   acyl carrier protein + isobutyryl-CoA(4-) <=> 2-methylpropionyl-ACP,isobutyryl-ACP + CoA  (cytosol)
   Genes: F962_RS16160 or F962_RS19390
   MetaNetX MNXR53359

5. 14-methyl-pentadecanoyl-ACP[acyl-carrier-protein] transferase, EC 2.3.1.180
   14-methyl-pentadecanoyl-ACP + CoA <=> acyl carrier protein + fa6coa,Iso-C16:0 CoA Isohexadecanoyl-CoA  (cytosol)
   Genes: F962_RS19390 or F962_RS16160
   MetaNetX MNXR53365

6. 15-methyl-hexa-decanoyl-ACP[acyl-carrier-protein] transferase, EC 2.3.1.180
   15-methyl-hexa-decanoyl-ACP + CoA <=> acyl carrier protein + fa11coa, Iso-C17:0 CoA Isoheptadecanoyl-CoA  (cytosol)
   Genes: F962_RS19390 or F962_RS16160
   MetaNetX MNXR53363

7. 13-methyl-tetra-decanoyl-ACP[acyl-carrier-protein] transferase, EC 2.3.1.180
   13-methyl-tetra-decanoyl-ACP + CoA <=> acyl carrier protein + fa3coa,Iso-C15:0 CoA Isopentadecanoyl-CoA  (cytosol)
   Genes: F962_RS16160 or F962_RS19390
   MetaNetX MNXR53362

8. 12-methyl-tridecanoyl-ACP[acyl-carrier-protein] transferase, EC 2.3.1.180
   12-methyl-tridecanoyl-ACP + CoA <=> acyl carrier protein + fa1coa,Iso-C14:0 CoA Isotetradecanoyl-CoA  (cytosol)
   Genes: F962_RS19390 or F962_RS16160
   MetaNetX MNXR53364

9. 3-methylbutanoyl-CoA[acyl-carrier-protein] transferase, EC 2.3.1.180
   acyl carrier protein + Isovaleryl-CoA <=> 3-methylbutanoyl-ACP,isovaleryl-ACP + CoA  (cytosol)
   Genes: F962_RS16160 or F962_RS19390
   MetaNetX MNXR53358

10. hexadecanoyl-ACP[acyl-carrier-protein] transferase, EC 2.3.1.180
   CoA + Palmitoyl-ACP (n-C16:0ACP) <=> acyl carrier protein + Palmitoyl-CoA (n-C16:0CoA)  (cytosol)
   Genes: F962_RS19390 or F962_RS16160
   MetaNetX MNXR78083

11. stearyl-ACP[acyl-carrier-protein] transferase, EC 2.3.1.180
   CoA + Octadecanoyl-ACP (n-C18:0ACP) <=> acyl carrier protein + Stearoyl-CoA (n-C18:0CoA)  (cytosol)
   Genes: F962_RS19390 or F962_RS16160
   MetaNetX MNXR53368

12. tetradecanoyl-ACP[acyl-carrier-protein] transferase, EC 2.3.1.180
   CoA + Myristoyl-ACP (n-C14:0ACP) <=> acyl carrier protein + Tetradecanoyl-CoA (n-C14:0CoA)  (cytosol)
   Genes: F962_RS19390 or F962_RS16160
   MetaNetX MNXR53366

13. myristoyl-1-acylglycerol-3-phosphate O-acyltransferase, EC 2.3.1.51
   1-tetradecanoyl-sn-glycerol 3-phosphate + Tetradecanoyl-CoA (n-C14:0CoA) => CoA + 1,2-ditetradecanoyl-sn-glycerol 3-phosphate  (cytosol)
   Genes: F962_RS08925 or F962_RS07940
   MetaNetX MNXR94333

14. CDP-diacylglycerol synthetase (n-C14:0), EC 2.7.7.41
   CTP + H+ + 1,2-ditetradecanoyl-sn-glycerol 3-phosphate => CDP-1,2-ditetradecanoylglycerol + Diphosphate  (cytosol)
   Genes: F962_RS13165
   MetaNetX MNXR82152

15. Phosphatidylglycerol synthase (n-C14:0), EC 2.7.8.5
   CDP-1,2-ditetradecanoylglycerol + Glycerol 3-phosphate => CMP + H+ + Phosphatidylglycerophosphate (ditetradecanoyl, n-C14:0)  (cytosol)
   Genes: F962_RS21580
   MetaNetX MNXR69693

16. phosphatidylglycerol phosphate phosphatase (n-C14:0), EC 3.1.3.27
   H2O + Phosphatidylglycerophosphate (ditetradecanoyl, n-C14:0) => Phosphatidylglycerol (ditetradecanoyl, n-C14:0) + phosphate  (cytosol)
   Genes: F962_RS05905
   MetaNetX MNXR94243

17. myristoyl-cardiolipin synthase, EC 2.7.8.-
   2 Phosphatidylglycerol (ditetradecanoyl, n-C14:0) <=> cardiolipin (tetratetradecanoyl, n-C14:0) + Glycerol  (cytosol)
   Genes: F962_RS14375 or F962_RS07945 or F962_RS14490
   MetaNetX MNXR94338

18. palmitoyl-cardiolipin synthase, EC 2.7.8.-
   2 Phosphatidylglycerol (dihexadecanoyl, n-C16:0) <=> cardiolipin (tetrahexadecanoyl, n-C16:0) + Glycerol  (cytosol)
   Genes: F962_RS14490 or F962_RS07945 or F962_RS14375
   MetaNetX MNXR80553

19. stearoyl-cardiolipin synthase, EC 2.7.8.-
   2 Phosphatidylglycerol (dioctadecanoyl, n-C18:0) <=> cardiolipin (tetraoctadecanoyl, n-C18:0) + Glycerol  (cytosol)
   Genes: F962_RS14375 or F962_RS07945 or F962_RS14490
   MetaNetX MNXR80555

20. anteisopentadecanoyl-cardiolipin synthase, EC 2.7.8.-
   2 Phosphatidylglycerol (12-methyl-tetradecanoyl, anteiso-C15) <=> cardiolipin (12-methyl-tetradecanoyl, anteiso-C15) + Glycerol  (cytosol)
   Genes: F962_RS14375 or F962_RS07945 or F962_RS14490
   MetaNetX MNXR80560

21. anteisoheptadecanoyl-cardiolipin synthase, EC 2.7.8.-
   2 Phosphatidylglycerol (14-methyl-hexadecanoyl, anteiso-C17) <=> cardiolipin (14-methyl-hexadecanoyl, anteiso-C17) + Glycerol  (cytosol)
   Genes: F962_RS14490 or F962_RS07945 or F962_RS14375
   MetaNetX MNXR80557

22. isotetradecanoyl-cardiolipin synthase, EC 2.7.8.-
   2 Phosphatidylglycerol (12-methyltridecanoyl, iso-C14) <=> cardiolipin (12-methyl-tridecanoyl, iso-C14) + Glycerol  (cytosol)
   Genes: F962_RS07945 or F962_RS14375 or F962_RS14490
   MetaNetX MNXR80558

23. isopentadecanoyl-cardiolipin synthase, EC 2.7.8.-
   2 Phosphatidylglycerol (13-methyltetradecanoyl, iso-C15) <=> cardiolipin (13-methyl-tetradecanoyl, iso-C15) + Glycerol  (cytosol)
   Genes: F962_RS07945 or F962_RS14375 or F962_RS14490
   MetaNetX MNXR80559

24. isohexadecanoyl-cardiolipin synthase, EC 2.7.8.-
   2 Phosphatidylglycerol (14-methylpentadecanoyl, iso-C16) <=> cardiolipin (14-methyl-pentadecanoyl, iso-C16) + Glycerol  (cytosol)
   Genes: F962_RS14490 or F962_RS07945 or F962_RS14375
   MetaNetX MNXR80561

25. isoheptadecanoyl-cardiolipin synthase, EC 2.7.8.-
   2 Phosphatidylglycerol (15-methyl-hexadecanoyl, iso-C17) <=> cardiolipin (15-methyl-hexadecanoyl, iso-C17) + Glycerol  (cytosol)
   Genes: F962_RS14490 or F962_RS14375 or F962_RS07945
   MetaNetX MNXR80556

26. Glycerol Kinase, EC 2.7.1.30
   ATP + Glycerol => ADP + Glycerol 3-phosphate + H+  (cytosol)
   Genes: F962_RS09360
   Rhea 21647; KEGG R00847; MetaNetX MNXR100348

27. glycerol-3-phosphate acyltransferase (C12:0), EC 2.3.1.15
   Dodecanoyl-ACP (n-C12:0ACP) + Glycerol 3-phosphate => 1-acyl-sn-glycerol 3-phosphate(2-) + acyl carrier protein  (cytosol)
   Genes: F962_RS07440
   MetaNetX MNXR55513

28. 1-tetradecanoyl-sn-glycerol 3-phosphate O-acyltransferase (n-C12:0), EC 2.3.1.51
   1-acyl-sn-glycerol 3-phosphate(2-) + Dodecanoyl-ACP (n-C12:0ACP) => acyl carrier protein + 1,2-didodecanoyl-sn-glycerol 3-phosphate  (cytosol)
   Genes: F962_RS07940 or F962_RS08925
   MetaNetX MNXR68311

29. CDP-diacylglycerol synthetase (n-C12:0), EC 2.7.7.41
   CTP + H+ + 1,2-didodecanoyl-sn-glycerol 3-phosphate => CDP-1,2-didodecanoylglycerol + Diphosphate  (cytosol)
   Genes: F962_RS13165
   MetaNetX MNXR68647

30. Phosphatidylglycerol synthase (n-C12:0), EC 2.7.8.5
   CDP-1,2-didodecanoylglycerol + Glycerol 3-phosphate => CMP + H+ + Phosphatidylglycerophosphate (didodecanoyl, n-C12:0)  (cytosol)
   Genes: F962_RS21580
   MetaNetX MNXR69692

31. phosphatidylglycerol phosphate phosphatase (n-C14:0), EC 3.1.3.27
   H2O + Phosphatidylglycerophosphate (didodecanoyl, n-C12:0) => Phosphatidylglycerol (didodecanoyl, n-C12:0) + phosphate  (cytosol)
   Genes: F962_RS05905
   MetaNetX MNXR69680

32. Phosphatidylserine syntase (n-C12:0), EC 2.7.8.8
   CDP-1,2-didodecanoylglycerol + L-serine => CMP + H+ + phosphatidylserine (didodecanoyl, n-C12:0)  (cytosol)
   Genes: F962_RS07810
   MetaNetX MNXR69812

33. Phosphatidylserine decarboxylase (n-C12:0), EC 4.1.1.65
   H+ + phosphatidylserine (didodecanoyl, n-C12:0) => CO2 + phosphatidylethanolamine (didodecanoyl, n-C12:0)  (cytosol)
   Genes: F962_RS05965
   MetaNetX MNXR84034

34. Lysophospholipase L1 (2-acylglycerophosphotidate, n-C12:0), EC 3.1.1.5
   1-acyl-sn-glycerol 3-phosphate(2-) + H2O => laurate + Glycerol 3-phosphate + H+  (cytosol)
   Genes: F962_RS11530 or F962_RS12545 or F962_RS12790 or F962_RS11330
   MetaNetX MNXR3269

35. glycerol-3-phosphate acyltransferase (C14:0), EC 2.3.1.15
   Glycerol 3-phosphate + Myristoyl-ACP (n-C14:0ACP) => 1-tetradecanoyl-sn-glycerol 3-phosphate + acyl carrier protein  (cytosol)
   Genes: F962_RS07440
   MetaNetX MNXR69065

36. 1-tetradecanoyl-sn-glycerol 3-phosphate O-acyltransferase (n-C14:0), EC 2.3.1.51
   1-tetradecanoyl-sn-glycerol 3-phosphate + Myristoyl-ACP (n-C14:0ACP) => acyl carrier protein + 1,2-ditetradecanoyl-sn-glycerol 3-phosphate  (cytosol)
   Genes: F962_RS07940 or F962_RS08925
   MetaNetX MNXR81582

37. Lysophospholipase L1 (2-acylglycerophosphotidate, n-C14:0), EC 3.1.1.5
   1-tetradecanoyl-sn-glycerol 3-phosphate + H2O => Glycerol 3-phosphate + H+ + tetradecanoate (n-C14:0)  (cytosol)
   Genes: F962_RS11330 or F962_RS12545 or F962_RS12790 or F962_RS11530
   MetaNetX MNXR3270

38. glycerol-3-phosphate acyltransferase (C14:1), EC 2.3.1.15
   Glycerol 3-phosphate + cis-tetradec-7-enoyl-[acyl-carrier protein] (n-C14:1) => 1-tetradec-7-enoyl-sn-glycerol 3-phosphate + acyl carrier protein  (cytosol)
   Genes: F962_RS07440
   MetaNetX MNXR69066

39. 1-tetradec-7-enoyl-sn-glycerol 3-phosphate O-acyltransferase (n-C14:1), EC 2.3.1.51
   1-tetradec-7-enoyl-sn-glycerol 3-phosphate + cis-tetradec-7-enoyl-[acyl-carrier protein] (n-C14:1) => acyl carrier protein + 1,2-ditetradec-7-enoyl-sn-glycerol 3-phosphate  (cytosol)
   Genes: F962_RS07940 or F962_RS08925
   MetaNetX MNXR68313

40. CDP-diacylglycerol synthetase (n-C14:1), EC 2.7.7.41
   CTP + H+ + 1,2-ditetradec-7-enoyl-sn-glycerol 3-phosphate => CDP-1,2-ditetradec-7-enoylglycerol + Diphosphate  (cytosol)
   Genes: F962_RS13165
   MetaNetX MNXR68649

41. Phosphatidylglycerol synthase (n-C14:1), EC 2.7.8.5
   CDP-1,2-ditetradec-7-enoylglycerol + Glycerol 3-phosphate => CMP + H+ + Phosphatidylglycerophosphate (ditetradec-7-enoyl, n-C14:1)  (cytosol)
   Genes: F962_RS21580
   MetaNetX MNXR69694

42. phosphatidylglycerol phosphate phosphatase (n-C14:1), EC 3.1.3.27
   H2O + Phosphatidylglycerophosphate (ditetradec-7-enoyl, n-C14:1) => Phosphatidylglycerol (ditetradec-7-enoyl, n-C14:1) + phosphate  (cytosol)
   Genes: F962_RS05905
   MetaNetX MNXR94244

43. Phosphatidylserine syntase (n-C14:1), EC 2.7.8.8
   CDP-1,2-ditetradec-7-enoylglycerol + L-serine => CMP + H+ + phosphatidylserine (ditetradec-7-enoyl, n-C14:1)  (cytosol)
   Genes: F962_RS07810
   MetaNetX MNXR69814

44. Phosphatidylserine decarboxylase (n-C14:1), EC 4.1.1.65
   H+ + phosphatidylserine (ditetradec-7-enoyl, n-C14:1) => CO2 + phosphatidylethanolamine (ditetradec-7-enoyl, n-C14:1)  (cytosol)
   Genes: F962_RS05965
   MetaNetX MNXR94266

45. Lysophospholipase L1 (2-acylglycerophosphotidate, n-C14:1), EC 3.1.1.5
   1-tetradec-7-enoyl-sn-glycerol 3-phosphate + H2O => Glycerol 3-phosphate + H+ + tetradecenoate (n-C14:1)  (cytosol)
   Genes: F962_RS11330 or F962_RS12545 or F962_RS12790 or F962_RS11530
   MetaNetX MNXR69333

46. glycerol-3-phosphate acyltransferase (C16:0), EC 2.3.1.15
   Glycerol 3-phosphate + Palmitoyl-ACP (n-C16:0ACP) => 1-hexadecanoyl-sn-glycerol 3-phosphate + acyl carrier protein  (cytosol)
   Genes: F962_RS07440
   MetaNetX MNXR69067

47. palmitoyl-1-acylglycerol-3-phosphate O-acyltransferase, EC 2.3.1.51
   1-hexadecanoyl-sn-glycerol 3-phosphate + Palmitoyl-CoA (n-C16:0CoA) => CoA + 1,2-dihexadecanoyl-sn-glycerol 3-phosphate  (cytosol)
   Genes: F962_RS07940 or F962_RS08925
   MetaNetX MNXR94332

48. CDP-diacylglycerol synthetase (n-C16:0), EC 2.7.7.41
   CTP + H+ + 1,2-dihexadecanoyl-sn-glycerol 3-phosphate => CDP-1,2-dihexadecanoylglycerol + Diphosphate  (cytosol)
   Genes: F962_RS13165
   MetaNetX MNXR82153

49. Phosphatidylglycerol synthase (n-C16:0), EC 2.7.8.5
   CDP-1,2-dihexadecanoylglycerol + Glycerol 3-phosphate => CMP + H+ + Phosphatidylglycerophosphate (dihexadecanoyl, n-C16:0)  (cytosol)
   Genes: F962_RS21580
   MetaNetX MNXR69695

50. phosphatidylglycerol phosphate phosphatase (n-C16:0), EC 3.1.3.27
   H2O + Phosphatidylglycerophosphate (dihexadecanoyl, n-C16:0) => Phosphatidylglycerol (dihexadecanoyl, n-C16:0) + phosphate  (cytosol)
   Genes: F962_RS05905
   MetaNetX MNXR69683

51. Phosphatidylserine syntase (n-C16:0), EC 2.7.8.8
   CDP-1,2-dihexadecanoylglycerol + L-serine => CMP + H+ + phosphatidylserine (dihexadecanoyl, n-C16:0)  (cytosol)
   Genes: F962_RS07810
   MetaNetX MNXR69815

52. Phosphatidylserine decarboxylase (n-C16:0), EC 4.1.1.65
   H+ + phosphatidylserine (dihexadecanoyl, n-C16:0) => CO2 + phosphatidylethanolamine (dihexadecanoyl, n-C16:0)  (cytosol)
   Genes: F962_RS05965
   MetaNetX MNXR69804

53. 1-hexadecanoyl-sn-glycerol 3-phosphate O-acyltransferase (n-C16:0), EC 2.3.1.51
   1-hexadecanoyl-sn-glycerol 3-phosphate + Palmitoyl-ACP (n-C16:0ACP) => acyl carrier protein + 1,2-dihexadecanoyl-sn-glycerol 3-phosphate  (cytosol)
   Genes: F962_RS07940 or F962_RS08925
   MetaNetX MNXR81583

54. Lysophospholipase L1 (2-acylglycerophosphotidate, n-C16:0), EC 3.1.1.5
   1-hexadecanoyl-sn-glycerol 3-phosphate + H2O => Glycerol 3-phosphate + H+ + Hexadecanoate (n-C16:0)  (cytosol)
   Genes: F962_RS11530 or F962_RS12545 or F962_RS12790 or F962_RS11330
   MetaNetX MNXR69334

55. glycerol-3-phosphate acyltransferase (C16:1), EC 2.3.1.15
   Glycerol 3-phosphate + cis-hexadec-9-enoyl-[acyl-carrier protein] (n-C16:1) => 1-hexadec-9-enoyl-sn-glycerol 3-phosphate + acyl carrier protein  (cytosol)
   Genes: F962_RS07440
   MetaNetX MNXR82925

56. 1-hexadec-7-enoyl-sn-glycerol 3-phosphate O-acyltransferase (n-C16:1), EC 2.3.1.51
   1-hexadec-9-enoyl-sn-glycerol 3-phosphate + cis-hexadec-9-enoyl-[acyl-carrier protein] (n-C16:1) => acyl carrier protein + 1,2-dihexadec-9-enoyl-sn-glycerol 3-phosphate  (cytosol)
   Genes: F962_RS08925 or F962_RS07940
   MetaNetX MNXR81585

57. CDP-diacylglycerol synthetase (n-C16:1), EC 2.7.7.41
   CTP + H+ + 1,2-dihexadec-9-enoyl-sn-glycerol 3-phosphate => CDP-1,2-dihexadec-9-enoylglycerol + Diphosphate  (cytosol)
   Genes: F962_RS13165
   MetaNetX MNXR68652

58. Phosphatidylglycerol synthase (n-C16:1), EC 2.7.8.5
   CDP-1,2-dihexadec-9-enoylglycerol + Glycerol 3-phosphate => CMP + H+ + Phosphatidylglycerophosphate (dihexadec-9-enoyl, n-C16:1)  (cytosol)
   Genes: F962_RS21580
   MetaNetX MNXR69697

59. phosphatidylglycerol phosphate phosphatase (n-C16:1), EC 3.1.3.27
   H2O + Phosphatidylglycerophosphate (dihexadec-9-enoyl, n-C16:1) => Phosphatidylglycerol (dihexadec-9-enoyl, n-C16:1) + phosphate  (cytosol)
   Genes: F962_RS05905
   MetaNetX MNXR69685

60. Phosphatidylserine syntase (n-C16:1), EC 2.7.8.8
   CDP-1,2-dihexadec-9-enoylglycerol + L-serine => CMP + H+ + phosphatidylserine (dihexadec-9-enoyl, n-C16:1)  (cytosol)
   Genes: F962_RS07810
   MetaNetX MNXR69816

61. Phosphatidylserine decarboxylase (n-C16:1), EC 4.1.1.65
   H+ + phosphatidylserine (dihexadec-9-enoyl, n-C16:1) => CO2 + phosphatidylethanolamine (dihexadec-9enoyl, n-C16:1)  (cytosol)
   Genes: F962_RS05965
   MetaNetX MNXR84036

62. Lysophospholipase L1 (2-acylglycerophosphotidate, n-C16:1), EC 3.1.1.5
   1-hexadec-9-enoyl-sn-glycerol 3-phosphate + H2O => Glycerol 3-phosphate + H+ + Hexadecenoate (n-C16:1)  (cytosol)
   Genes: F962_RS12790 or F962_RS12545 or F962_RS11330 or F962_RS11530
   MetaNetX MNXR80380

63. glycerol-3-phosphate acyltransferase (C18:0), EC 2.3.1.15
   Glycerol 3-phosphate + Octadecanoyl-ACP (n-C18:0ACP) => 1-octadecanoyl-sn-glycerol 3-phosphate + acyl carrier protein  (cytosol)
   Genes: F962_RS07440
   MetaNetX MNXR82926

64. stearoyl-1-acylglycerol-3-phosphate O-acyltransferase, EC 2.3.1.51
   1-octadecanoyl-sn-glycerol 3-phosphate + Stearoyl-CoA (n-C18:0CoA) => CoA + 1,2-dioctadecanoyl-sn-glycerol 3-phosphate  (cytosol)
   Genes: F962_RS08925 or F962_RS07940
   MetaNetX MNXR94334

65. CDP-diacylglycerol synthetase (n-C18:0), EC 2.7.7.41
   CTP + H+ + 1,2-dioctadecanoyl-sn-glycerol 3-phosphate => CDP-1,2-dioctadecanoylglycerol + Diphosphate  (cytosol)
   Genes: F962_RS13165
   MetaNetX MNXR82154

66. Phosphatidylglycerol synthase (n-C18:0), EC 2.7.8.5
   CDP-1,2-dioctadecanoylglycerol + Glycerol 3-phosphate => CMP + H+ + Phosphatidylglycerophosphate (dioctadecanoyl, n-C18:0)  (cytosol)
   Genes: F962_RS21580
   MetaNetX MNXR69698

67. phosphatidylglycerol phosphate phosphatase (n-C18:0), EC 3.1.3.27
   H2O + Phosphatidylglycerophosphate (dioctadecanoyl, n-C18:0) => Phosphatidylglycerol (dioctadecanoyl, n-C18:0) + phosphate  (cytosol)
   Genes: F962_RS05905
   MetaNetX MNXR69686

68. Phosphatidylserine syntase (n-C18:0), EC 2.7.8.8
   CDP-1,2-dioctadecanoylglycerol + L-serine => CMP + H+ + phosphatidylserine (dioctadecanoyl, n-C18:0)  (cytosol)
   Genes: F962_RS07810
   MetaNetX MNXR69817

69. Phosphatidylserine decarboxylase (n-C18:0), EC 4.1.1.65
   H+ + phosphatidylserine (dioctadecanoyl, n-C18:0) => CO2 + phosphatidylethanolamine (dioctadecanoyl, n-C18:0)  (cytosol)
   Genes: F962_RS05965
   MetaNetX MNXR69806

70. 1-octadecanoyl-sn-glycerol 3-phosphate O-acyltransferase (n-C18:0), EC 2.3.1.51
   1-octadecanoyl-sn-glycerol 3-phosphate + Octadecanoyl-ACP (n-C18:0ACP) => acyl carrier protein + 1,2-dioctadecanoyl-sn-glycerol 3-phosphate  (cytosol)
   Genes: F962_RS07940 or F962_RS08925
   MetaNetX MNXR81586

71. Lysophospholipase L1 (2-acylglycerophosphotidate, n-C18:0), EC 3.1.1.5
   1-octadecanoyl-sn-glycerol 3-phosphate + H2O => Glycerol 3-phosphate + H+ + octadecanoate (n-C18:0)  (cytosol)
   Genes: F962_RS11530 or F962_RS11330 or F962_RS12545 or F962_RS12790
   MetaNetX MNXR69336

72. glycerol-3-phosphate acyltransferase (C18:1), EC 2.3.1.15
   Glycerol 3-phosphate + cis-octadec-11-enoyl-[acyl-carrier protein] (n-C18:1) => 1-octadec-11-enoyl-sn-glycerol 3-phosphate + acyl carrier protein  (cytosol)
   Genes: F962_RS07440
   MetaNetX MNXR82928

73. 1-octadec-7-enoyl-sn-glycerol 3-phosphate O-acyltransferase (n-C18:1), EC 2.3.1.51
   1-octadec-11-enoyl-sn-glycerol 3-phosphate + cis-octadec-11-enoyl-[acyl-carrier protein] (n-C18:1) => acyl carrier protein + 1,2-dioctadec-11-enoyl-sn-glycerol 3-phosphate  (cytosol)
   Genes: F962_RS08925 or F962_RS07940
   MetaNetX MNXR81588

74. CDP-diacylglycerol synthetase (n-C18:1), EC 2.7.7.41
   CTP + H+ + 1,2-dioctadec-11-enoyl-sn-glycerol 3-phosphate => CDP-1,2-dioctadec-11-enoylglycerol + Diphosphate  (cytosol)
   Genes: F962_RS13165
   MetaNetX MNXR68654

75. Phosphatidylglycerol synthase (n-C18:1), EC 2.7.8.5
   CDP-1,2-dioctadec-11-enoylglycerol + Glycerol 3-phosphate => CMP + H+ + Phosphatidylglycerophosphate (dioctadec-11-enoyl, n-C18:1)  (cytosol)
   Genes: F962_RS21580
   MetaNetX MNXR69699

76. phosphatidylglycerol phosphate phosphatase (n-C18:1), EC 3.1.3.27
   H2O + Phosphatidylglycerophosphate (dioctadec-11-enoyl, n-C18:1) => Phosphatidylglycerol (dioctadec-11-enoyl, n-C18:1) + phosphate  (cytosol)
   Genes: F962_RS05905
   MetaNetX MNXR69687

77. Phosphatidylserine syntase (n-C18:1), EC 2.7.8.8
   CDP-1,2-dioctadec-11-enoylglycerol + L-serine => CMP + H+ + phosphatidylserine (dioctadec-11-enoyl, n-C18:1)  (cytosol)
   Genes: F962_RS07810
   MetaNetX MNXR69818

78. Phosphatidylserine decarboxylase (n-C18:1), EC 4.1.1.65
   H+ + phosphatidylserine (dioctadec-11-enoyl, n-C18:1) => CO2 + phosphatidylethanolamine (dioctadec-11-enoyl, n-C18:1)  (cytosol)
   Genes: F962_RS05965
   MetaNetX MNXR69807

79. Lysophospholipase L1 (2-acylglycerophosphotidate, n-C18:1), EC 3.1.1.5
   1-octadec-11-enoyl-sn-glycerol 3-phosphate + H2O => Glycerol 3-phosphate + H+ + octadecenoate (n-C18:1)  (cytosol)
   Genes: F962_RS11530 or F962_RS12790 or F962_RS12545 or F962_RS11330
   MetaNetX MNXR69337

80. anteisopentadecanoyl-glycerol-3-phosphate O-acyltransferase, EC 2.3.1.15
   fa4coa,Anteiso-C15:0 CoA Anteisopentadecanoyl-CoA + Glycerol 3-phosphate + H+ => 1-anteisopentadecanoyl-sn-glycerol 3-phosphate (12-methyl-tetradecanoyl, anteiso-C15) + CoA  (cytosol)
   Genes: F962_RS07440
   MetaNetX MNXR28666

81. anteisopentadecanoyl-1-acylglycerol-3-phosphate O-acyltransferase, EC 2.3.1.51
   1-anteisopentadecanoyl-sn-glycerol 3-phosphate (12-methyl-tetradecanoyl, anteiso-C15) + fa4coa,Anteiso-C15:0 CoA Anteisopentadecanoyl-CoA => CoA + H+ + 1,2-dianteisopentadecanoyl-sn-glycerol 3-phosphate (12-methyl-tetradecanoyl, anteiso-C15)  (cytosol)
   Genes: F962_RS07940 or F962_RS08925
   MetaNetX MNXR28675

82. anteisopentadecanoyl-phosphatidate cytidylyltransferase, EC 2.7.7.41
   CTP + H+ + 1,2-dianteisopentadecanoyl-sn-glycerol 3-phosphate (12-methyl-tetradecanoyl, anteiso-C15) => CDP-1,2-dianteisopentadecanoylglycerol (12-methyl-tetradecanoyl, anteiso-C15) + Diphosphate  (cytosol)
   Genes: F962_RS13165
   MetaNetX MNXR80505

83. anteisopentadecanoyl-CDPdiacylglycerolsn-glycerol-3-phosphate 3-phosphatidyltransferase, EC 2.7.8.5
   CDP-1,2-dianteisopentadecanoylglycerol (12-methyl-tetradecanoyl, anteiso-C15) + Glycerol 3-phosphate => CMP + H+ + Phosphatidylglycerophosphate (12-methyl-tetradecanoyl, anteiso-C15)  (cytosol)
   Genes: F962_RS21580
   MetaNetX MNXR28720

84. anteisopentadecanoyl-Phosphatidylglycerophosphate phosphohydrolase, EC 3.1.3.27
   H2O + Phosphatidylglycerophosphate (12-methyl-tetradecanoyl, anteiso-C15) => Phosphatidylglycerol (12-methyl-tetradecanoyl, anteiso-C15) + phosphate  (cytosol)
   Genes: F962_RS05905
   MetaNetX MNXR28726

85. anteisopentadecanoyl-CDPdiacylglycerol-serine O-phosphatidyltransferase, EC 2.7.8.8
   CDP-1,2-dianteisopentadecanoylglycerol (12-methyl-tetradecanoyl, anteiso-C15) + L-serine => CMP + H+ + Phosphatidylserine (12-methyl-tetradecanoyl, anteiso-C15)  (cytosol)
   Genes: F962_RS07810
   MetaNetX MNXR28687

86. anteisopentadecanoyl-phosphatidylserine decarboxylase, EC 4.1.1.65
   H+ + Phosphatidylserine (12-methyl-tetradecanoyl, anteiso-C15) => CO2 + Phosphatidylethanolamine (12-methyl-tetradecanoyl, anteiso-C15)  (cytosol)
   Genes: F962_RS05965
   MetaNetX MNXR28693

87. anteisoheptadecanoyl-glycerol-3-phosphate O-acyltransferase, EC 2.3.1.15
   fa12coa,Anteiso-C17:0 CoA Anteisoheptadecanoyl-CoA + Glycerol 3-phosphate => 1-anteisoheptadecanoyl-sn-glycerol 3-phosphate (14-methyl-hexadecanoyl, anteiso-C17) + CoA  (cytosol)
   Genes: F962_RS07440
   MetaNetX MNXR28663

88. anteisoheptadecanoyl-1-acylglycerol-3-phosphate O-acyltransferase, EC 2.3.1.51
   1-anteisoheptadecanoyl-sn-glycerol 3-phosphate (14-methyl-hexadecanoyl, anteiso-C17) + fa12coa,Anteiso-C17:0 CoA Anteisoheptadecanoyl-CoA => CoA + 1,2-dianteisoheptadecanoyl-sn-glycerol 3-phosphate (14-methyl-hexadecanoyl, anteiso-C17)  (cytosol)
   Genes: F962_RS08925 or F962_RS07940
   MetaNetX MNXR28671

89. anteisoheptadecanoyl-phosphatidate cytidylyltransferase, EC 2.7.7.41
   CTP + H+ + 1,2-dianteisoheptadecanoyl-sn-glycerol 3-phosphate (14-methyl-hexadecanoyl, anteiso-C17) => CDP-1,2-dianteisoheptadecanoylglycerol (14-methyl-hexadecanoyl, anteiso-C17) + Diphosphate  (cytosol)
   Genes: F962_RS13165
   MetaNetX MNXR80502

90. anteisoheptadecanoyl-CDPdiacylglycerolsn-glycerol-3-phosphate 3-phosphatidyltransferase, EC 2.7.8.5
   CDP-1,2-dianteisoheptadecanoylglycerol (14-methyl-hexadecanoyl, anteiso-C17) + Glycerol 3-phosphate => CMP + H+ + Phosphatidylglycerophosphate (14-methyl-hexadecanoyl, anteiso-C17)  (cytosol)
   Genes: F962_RS21580
   MetaNetX MNXR28717

91. anteisoheptadecanoyl-Phosphatidylglycerophosphate phosphohydrolase, EC 3.1.3.27
   H2O + Phosphatidylglycerophosphate (14-methyl-hexadecanoyl, anteiso-C17) => Phosphatidylglycerol (14-methyl-hexadecanoyl, anteiso-C17) + phosphate  (cytosol)
   Genes: F962_RS05905
   MetaNetX MNXR28723

92. anteisoheptadecanoyl-CDPdiacylglycerol-serine O-phosphatidyltransferase, EC 2.7.8.8
   CDP-1,2-dianteisoheptadecanoylglycerol (14-methyl-hexadecanoyl, anteiso-C17) + L-serine => CMP + H+ + Phosphatidylserine (14-methyl-hexadecanoyl, anteiso-C17)  (cytosol)
   Genes: F962_RS07810
   MetaNetX MNXR28684

93. anteisoheptadecanoyl-phosphatidylserine decarboxylase, EC 4.1.1.65
   H+ + Phosphatidylserine (14-methyl-hexadecanoyl, anteiso-C17) => CO2 + Phosphatidylethanolamine (14-methyl-hexadecanoyl, anteiso-C17)  (cytosol)
   Genes: F962_RS05965
   MetaNetX MNXR28690

94. isotetradecanoyl-glycerol-3-phosphate O-acyltransferase, EC 2.3.1.15
   Glycerol 3-phosphate + H+ + fa1coa,Iso-C14:0 CoA Isotetradecanoyl-CoA => 1-isotetradecanoyl-sn-glycerol 3-phosphate (12-methyl-tridecanoyl, iso-C14) + CoA  (cytosol)
   Genes: F962_RS07440
   MetaNetX MNXR28664

Subsystem: Glycerophospholipid metabolism